One subsystem of Generated by homology with MetaCyc database (JunGeng/Microbiota-D3), a genome-scale metabolic model of Streptococcus constellatus subsp. constellatus: 3 reactions and 4 genes.

reaction | equation | compartment | EC | gene rule | PMID
glucokinase;alpha-D-glucopyranose 6-kinase;ATP:D-glucose 6-phosphotransferase;hexokinase | ATP + D-Glucose -> ADP + D-glucose-6-phosphate + H+ | system | 2.7.1.1, 2.7.1.2 | I6J13_RS02430 [WP_006269422.1] or I6J13_RS07560 [WP_006270385.1] | -
phosphohexose isomerase;phosphoglucose isomerase;glucose-6-phosphate isomerase;Glucose-6-phosphate isomerase;glucose 6-phosphate isomerase | D-glucose-6-phosphate <-> beta-D-fructofuranose 6-phosphate | system | 5.3.1.9 | I6J13_RS07840 [WP_003071028.1] | -
fructokinase;ATP:D-fructose 6-phosphotransferase;manno(fructo)kinase | ATP + beta-D-fructofuranose -> ADP + beta-D-fructofuranose 6-phosphate + H+ | system | 2.7.1.4 | scrK [WP_006270296.1] | -

Subsystem: sucrose degradation III (sucrose invertase)